Pathway: Naphthalene degradation - Acidovorax carolinensis NA3
KEGG pathway acin00626
Organism: Acidovorax carolinensis NA3 (Prokaryotes > Bacteria > Betaproteobacteria > Acidovorax)
Projected from a reference pathway through KEGG orthologs, so not all of it need apply to this organism.
Class: Metabolism > Xenobiotics biodegradation and metabolism

## Reactions
* Naphthalene => cis-1,2-Dihydronaphthalene-1,2-diol. Naphthalene + Oxygen + NADH + H+ <=> cis-1,2-Dihydronaphthalene-1,2-diol + NAD+ (R02968, EC 1.14.12.12). Catalysed by naphthalene 1,2-dioxygenase subunit alpha: CBP34_05150.
* 2-Hydroxychromene-2-carboxylate => trans-o-Hydroxybenzylidenepyruvate. trans-o-Hydroxybenzylidenepyruvate <=> 2-Hydroxychromene-2-carboxylate (R05137, EC 5.99.1.4). Catalysed by 2-hydroxychromene-2-carboxylate isomerase: CBP34_05160.
* trans-o-Hydroxybenzylidenepyruvate => Salicylaldehyde. Salicylaldehyde + Pyruvate <=> trans-o-Hydroxybenzylidenepyruvate + H2O (R05136, EC 4.1.2.45). Catalysed by trans-o-hydroxybenzylidenepyruvate hydratase-aldolase: CBP34_05225.
* 1-Methylnaphthalene => cis-1,2-Dihydroxy-1,2-dihydro-8-methylnaphthalene. 1-Methylnaphthalene + Oxygen + NADH + H+ <=> cis-1,2-Dihydroxy-1,2-dihydro-8-methylnaphthalene + NAD+ (R06909, EC 1.14.12.12). Catalysed by naphthalene 1,2-dioxygenase subunit alpha: CBP34_05150.
* 1-Hydroxymethylnaphthalene => 1-Naphthaldehyde. 1-Hydroxymethylnaphthalene + NAD+ <=> 1-Naphthaldehyde + NADH + H+ (R06917, EC 1.1.1.1). Catalysed by S-(hydroxymethyl)glutathione dehydrogenase / alcohol dehydrogenase: CBP34_06055.
* (2-Naphthyl)methanol => 2-Naphthaldehyde. (2-Naphthyl)methanol + NAD+ <=> 2-Naphthaldehyde + NADH + H+ (R06927, EC 1.1.1.1). Catalysed by S-(hydroxymethyl)glutathione dehydrogenase / alcohol dehydrogenase: CBP34_06055.
* (2-Naphthyl)methanol => cis-1,2-Dihydroxy-1,2-dihydro-7-hydroxymethylnaphthalene. (2-Naphthyl)methanol + Oxygen + NADH + H+ <=> cis-1,2-Dihydroxy-1,2-dihydro-7-hydroxymethylnaphthalene + NAD+ (R06930, EC 1.14.12.12). Catalysed by naphthalene 1,2-dioxygenase subunit alpha: CBP34_05150.
* 2-Methylnaphthalene => cis-1,2-Dihydroxy-1,2-dihydro-7-methylnaphthalene. 2-Methylnaphthalene + Oxygen + NADH + H+ <=> cis-1,2-Dihydroxy-1,2-dihydro-7-methylnaphthalene + NAD+ (R06937, EC 1.14.12.12). Catalysed by naphthalene 1,2-dioxygenase subunit alpha: CBP34_05150.
